Path2Models BMID000000141539: Amino sugar and nucleotide sugar metabolism
Organism: Desulfurococcus kamchatkensis (strain 1221n / DSM 18924)
17 reactions and 20 genes.
The model assigns no subsystems; reactions are grouped by the KEGG pathway of their KEGG reaction, so a group may be only a fragment of its pathway. Arrows are two-way because the pipeline did not curate directions.

- UDP-D-glucose(2-) <=> UDP-alpha-D-galactose in the intracellular. UDP-glucose 4-epimerase (EC 5.1.3.2), encoded by DKAM_RS01245 [DKAM_0260] or MetaCyc_GHYH_1122_MONOMER. KEGG R00291.
- alpha-D-galactose 1-phosphate(2-) + UDP-D-glucose(2-) <=> alpha-D-glucose 1-phosphate(2-) + UDP-alpha-D-galactose in the intracellular. UDP-glucose:alpha-D-galactose-1-phosphate uridylyltransferase (EC 2.7.7.12), encoded by galT [DKAM_0258] or MetaCyc_GHYH_262_MONOMER. KEGG R00955.
- alpha-D-glucose 6-phosphate(2-) <=> alpha-D-glucose 1-phosphate(2-) in the intracellular. alpha-D-Glucose 1-phosphate 1,6-phosphomutase (EC 5.4.2.10, 5.4.2.2, 5.4.2.5, 5.4.2.6, 5.4.2.8), encoded by glmM [DKAM_0012] or MetaCyc_GHYH_114_MONOMER. KEGG R00959.
- H(+) + diphosphate(3-) + UDP-alpha-D-galactose <=> H(+) + UTP (3-) + alpha-D-galactose 1-phosphate(2-) in the intracellular. UTP:alpha-D-galactose-1-phosphate uridylyltransferase (EC 2.7.7.10), encoded by galT [DKAM_0258] or MetaCyc_GHYH_262_MONOMER. KEGG R00502.
- H(+) + alpha-D-galactose 1-phosphate(2-) + ADP <=> ATP + D-galactopyranose in the intracellular. ATP:D-galactose 1-phosphotransferase (EC 2.7.1.6), encoded by DKAM_RS01240 [DKAM_0259]. KEGG R01092.
- H(+) + diphosphate(3-) + UDP-N-acetyl-alpha-D-glucosamine(2-) <=> H(+) + UTP (3-) + N-acetyl-alpha-D-glucosamine 1-phosphate(2-) in the intracellular. UTP:N-acetyl-alpha-D-glucosamine-1-phosphate uridylyltransferase (EC 2.7.7.23), encoded by glmU [DKAM_1334]. KEGG R00416.
- H(+) + CoA + N-acetyl-alpha-D-glucosamine 1-phosphate(2-) <=> acetyl-CoA(4-) + alpha-D-glucosamine 1-phosphate(1-) in the intracellular. Acetyl-CoA:D-glucosamine-1-phosphate N-acetyltransferase (EC 2.3.1.157), encoded by glmU [DKAM_1334]. KEGG R05332.
- H(+) + diphosphate(3-) + UDP-L-arabinose(2-) <=> H(+) + UTP (3-) + beta-L-arabinose 1-phosphate(2-) in the intracellular. UTP:beta-L-arabinose-1-phosphate uridylyltransferase (EC 2.7.7.37, 2.7.7.64), encoded by MetaCyc_GHYH_839_MONOMER or MetaCyc_GHYH_1167_MONOMER. KEGG R03077.
- beta-D-fructofuranose 6-phosphate(2-) <=> alpha-D-glucose 6-phosphate(2-) in the intracellular. alpha-D-Glucose 6-phosphate ketol-isomerase (EC 5.3.1.9), encoded by DKAM_RS04815 [DKAM_1010]. KEGG R02740.
- H(+) + alpha-D-glucose 6-phosphate(2-) + ADP <=> ATP + alpha-D-glucose in the intracellular. ATP:alpha-D-glucose 6-phosphotransferase (EC 2.7.1.1, 2.7.1.2), encoded by DKAM_RS02610 [DKAM_0546]. KEGG R01786.
- an oligophosphate + alpha-D-glucose <=> an oligophosphate + alpha-D-glucose 6-phosphate(2-) in the intracellular. Polyphosphate:D-glucose 6-phosphotransferase (EC 2.7.1.63), encoded by DKAM_RS02610 [DKAM_0546]. KEGG R02189.
- beta-D-fructofuranose 6-phosphate(2-) <=> D-mannopyranose 6-phosphate(2-) in the intracellular. D-mannose-6-phosphate aldose-ketose-isomerase (EC 5.3.1.8), encoded by DKAM_RS04815 [DKAM_1010] or MetaCyc_GHYH_1028_MONOMER. KEGG R00772, R01819.
- alpha-D-mannose 1-phosphate(2-) <=> D-mannopyranose 6-phosphate(2-) in the intracellular. D-mannose 6-phosphate 1,6-phosphomutase (EC 5.4.2.8), encoded by glmM [DKAM_0012] or MetaCyc_GHYH_12_MONOMER. KEGG R01818.
- H(+) + GTP + alpha-D-mannose 1-phosphate(2-) <=> diphosphate(3-) + GDP-alpha-D-mannose in the intracellular. GTP:alpha-D-mannose-1-phosphate guanylyltransferase (EC 2.7.7.13), encoded by DKAM_RS00530 [DKAM_0111] or DKAM_RS03925 [DKAM_0831] or MetaCyc_GHYH_1377_MONOMER. KEGG R00885.
- H(+) + GDP-alpha-D-mannose + phosphate <=> H(+) + GDP(2-) + alpha-D-mannose 1-phosphate(2-) in the intracellular. GDP:D-mannose-1-phosphate guanylyltransferase (EC 2.7.7.22), encoded by DKAM_RS00530 [DKAM_0111] or DKAM_RS03925 [DKAM_0831]. KEGG R00883.
- L-glutamine zwitterion + beta-D-fructofuranose 6-phosphate(2-) <=> 2-ammonio-2-deoxy-D-glucopyranose 6-phosphate(1-) + L-glutamate in the intracellular. L-glutamine:D-fructose-6-phosphate isomerase (deaminating) (EC 2.6.1.16), encoded by glmS [DKAM_1398] or glmS [DKAM_1458] or MetaCyc_GHYH_1445_MONOMER or MetaCyc_GHYH_1510_MONOMER. KEGG R00768.
- H2O + 2-ammonio-2-deoxy-D-glucopyranose 6-phosphate(1-) <=> NH4(+) + beta-D-fructofuranose 6-phosphate(2-) in the intracellular. D-glucosamine-6-phosphate aminohydrolase (ketol isomerizing) (EC 3.5.99.6), encoded by glmS [DKAM_1398] or glmS [DKAM_1458]. KEGG R00765.

Genes: DKAM_RS04815, glmM, MetaCyc_GHYH_114_MONOMER, DKAM_RS02610, MetaCyc_GHYH_1028_MONOMER, MetaCyc_GHYH_12_MONOMER, DKAM_RS00530, DKAM_RS03925, MetaCyc_GHYH_1377_MONOMER, DKAM_RS01245, MetaCyc_GHYH_1122_MONOMER, galT, MetaCyc_GHYH_262_MONOMER, DKAM_RS01240, glmS, MetaCyc_GHYH_1445_MONOMER, MetaCyc_GHYH_1510_MONOMER, glmU, MetaCyc_GHYH_839_MONOMER, MetaCyc_GHYH_1167_MONOMER